Fatty acid biosynthesis in Phaseolus vulgaris
Subsystem of Phaseolus_vulgaris_SEED_model (dengxiao01/model_contorl), a genome-scale metabolic model of Phaseolus vulgaris. It holds 25 reactions and 21 genes.
The model file names no subsystems; reactions are grouped by the subsystem or pathway that their identifiers have in BiGG, VMH, KEGG or MetaCyc, so a group may be only a fragment of its pathway.

reaction | equation | compartment | EC | gene rule | PMID
rxn00533_c0: Acetyl-CoA:carbon-dioxide ligase (ADP-forming) | ATP + Acetyl-CoA + H2CO3 <-> ADP + Phosphate + H+ + Malonyl-CoA | cytosol_0 | 6.4.1.2 | Phvul.009G028700.1 or Phvul.009G028700.1 or Phvul.009G028700.1 | -
rxn00533_d0: Acetyl-CoA:carbon-dioxide ligase (ADP-forming) | ATP + Acetyl-CoA + H2CO3 <-> ADP + Phosphate + H+ + Malonyl-CoA | stroma_0 | 6.4.1.2 | Phvul.009G028700.1 or Phvul.009G028700.1 or Phvul.009G028700.1 | -
rxn05465_d0: Malonyl CoA acyl carrier protein S malonyltransferase d0 | H+ + Malonyl-CoA + ACP <-> CoA + Malonyl-acyl-carrierprotein- | stroma_0 | 2.3.1.39, 2.3.1.85, 2.3.1.86 | Phvul.006G073300.1 | -
rxn05343_d0: Octanoyl acyl carrier protein malonyl acyl carrier protein C acyltransferase decarboxylating d0 | Octanoyl-ACP + Malonyl-acyl-carrierprotein- -> CO2 + 3-oxodecanoyl-acp + ACP | stroma_0 | 2.3.1.179, 2.3.1.180, 2.3.1.41 | Phvul.002G194300.1 or Phvul.002G300400.1 | -
rxn05338_d0: (3R)-3-Hydroxydecanoyl-[acyl-carrier-protein]:NADP+ oxidoreductase | NADPH + H+ + 3-oxodecanoyl-acp -> NADP + (R)-3-Hydroxydecanoyl-[acyl-carrier protein] | stroma_0 | 1.1.1.100, 2.3.1.85, 2.3.1.86 | Phvul.001G259400.1 | -
rxn05345_d0: dodecanoyl acyl carrier protein malonyl acyl carrier protein C acyltransferase decarboxylating d0 | Dodecanoyl-ACP + Malonyl-acyl-carrierprotein- -> CO2 + 3-oxotetradecanoyl-acp + ACP | stroma_0 | 2.3.1.179, 2.3.1.180, 2.3.1.41 | Phvul.002G194300.1 or Phvul.002G300400.1 | -
rxn05342_d0: 3R 3 Hydroxytetradecanoyl acyl carrier protein NADP plus oxidoreductase d0 | NADP + HMA <-> NADPH + 3-oxotetradecanoyl-acp | stroma_0 | 1.1.1.100, 2.3.1.85, 2.3.1.86 | Phvul.001G259400.1 | -
rxn05346_d0: butyryl acyl carrier protein malonyl acyl carrier protein C acyltransferase decarboxylating d0 | Butyryl-ACP + Malonyl-acyl-carrierprotein- -> CO2 + 3-Oxohexanoyl-[acp] + ACP | stroma_0 | 2.3.1.179, 2.3.1.180, 2.3.1.41 | Phvul.002G194300.1 or Phvul.002G300400.1 | -
rxn05337_d0: (3R)-3-Hydroxyhexanoyl-[acyl-carrier-protein]:NADP+ oxidoreductase | NADP + D-3-Hydroxyhexanoyl-[acp] <-> NADPH + 3-Oxohexanoyl-[acp] | stroma_0 | 1.1.1.100, 2.3.1.85, 2.3.1.86 | Phvul.001G259400.1 | -
rxn05348_d0: Decanoyl acyl carrier protein malonyl acyl carrier protein C acyltransferase decarboxylating d0 | Decanoyl-ACP + Malonyl-acyl-carrierprotein- -> CO2 + 3-oxododecanoyl-acp + ACP | stroma_0 | 2.3.1.179, 2.3.1.180, 2.3.1.41 | Phvul.002G194300.1 or Phvul.002G300400.1 | -
rxn05340_d0: (3R)-3-Hydroxydodecanoyl-[acyl-carrier-protein]:NADP+ oxidoreductase | NADP + D-3-Hydroxydodecanoyl-[acp] <-> NADPH + 3-oxododecanoyl-acp | stroma_0 | 1.1.1.100, 2.3.1.85, 2.3.1.86 | Phvul.001G259400.1 | -
rxn05350_d0: hexanoyl acyl carrier protein malonyl acyl carrier protein C acyltransferase decarboxylating d0 | H+ + Hexanoyl-ACP + Malonyl-acyl-carrierprotein- -> CO2 + 3-oxooctanoyl-acp + ACP | stroma_0 | 2.3.1.179, 2.3.1.180, 2.3.1.41 | Phvul.002G194300.1 or Phvul.002G300400.1 | -
rxn08766_d0: FabH_d0 | Acetyl-CoA + Malonyl-acyl-carrierprotein- -> CoA + CO2 + Acetoacetyl-ACP | stroma_0 | 2.3.1.180 | Phvul.008G086600.1 | -
rxn00947_d0: Palmitate:CoA ligase (AMP-forming) | ATP + CoA + Palmitate -> PPi + AMP + H+ + Palmitoyl-CoA | stroma_0 | 6.2.1.3 | Phvul.002G164000.1 or Phvul.006G005500.1 or Phvul.003G010600.1 or Phvul.006G005400.1 or Phvul.007G054900.1 or Phvul.007G212500.1 or Phvul.002G297800.1 or Phvul.008G163100.1 or Phvul.009G124800.1 or Phvul.011G049400.1 | -
rxn00947_r0: Palmitate:CoA ligase (AMP-forming) | ATP + CoA + Palmitate -> PPi + AMP + H+ + Palmitoyl-CoA | endoplasmic_Reticulum_0 | 6.2.1.3 | Phvul.002G164000.1 or Phvul.006G005500.1 or Phvul.003G010600.1 or Phvul.006G005400.1 or Phvul.007G054900.1 or Phvul.007G212500.1 or Phvul.002G297800.1 or Phvul.008G163100.1 or Phvul.009G124800.1 or Phvul.011G049400.1 | -
rxn00947_x0: Palmitate:CoA ligase (AMP-forming) | ATP + CoA + Palmitate -> PPi + AMP + H+ + Palmitoyl-CoA | peroxisome_0 | 6.2.1.3 | Phvul.002G164000.1 or Phvul.006G005500.1 or Phvul.003G010600.1 or Phvul.006G005400.1 or Phvul.007G054900.1 or Phvul.007G212500.1 or Phvul.002G297800.1 or Phvul.008G163100.1 or Phvul.009G124800.1 or Phvul.011G049400.1 | -
rxn05325_d0: Octanoyl acyl carrier protein malonyl CoA C acyltransferasedecarboxylating oxoacyl and enoyl reducing d0 | NADH + H+ + (2E)-Octenoyl-[acp] -> NAD + Octanoyl-ACP | stroma_0 | 1.3.1.9, 2.3.1.86 | Phvul.011G030400.1 or Phvul.008G134300.1 | -
rxn05330_d0: (3R)-3-Hydroxybutanoyl-[acyl-carrier-protein] hydro-lyase | D-3-Hydroxyhexanoyl-[acp] <-> H2O + (2E)-Hexenoyl-[acp] | stroma_0 | 2.3.1.85, 2.3.1.86, 4.2.1.58 | Phvul.006G207200.1 | -
rxn05326_d0: Hexanoyl acyl carrier protein malonyl CoA C acyltransferasedecarboxylating oxoacyl and enoyl reducing d0 | NADH + H+ + (2E)-Hexenoyl-[acp] -> NAD + Hexanoyl-ACP | stroma_0 | 1.3.1.9, 2.3.1.86 | Phvul.011G030400.1 or Phvul.008G134300.1 | -
rxn05331_d0: (3R)-3-Hydroxybutanoyl-[acyl-carrier-protein] hydro-lyase | D-3-Hydroxydodecanoyl-[acp] <-> H2O + (2E)-Dodecenoyl-[acp] | stroma_0 | 2.3.1.85, 2.3.1.86, 4.2.1.58 | Phvul.006G207200.1 | -
rxn05324_d0: Dodecanoyl acyl carrier protein malonyl CoA C acyltransferasedecarboxylating oxoacyl and enoyl reducing d0 | NADH + 2 H+ + (2E)-Dodecenoyl-[acp] -> NAD + Dodecanoyl-ACP | stroma_0 | 1.3.1.9, 2.3.1.86 | Phvul.011G030400.1 or Phvul.008G134300.1 | -
rxn06556_d0: Dodecanoyl-[acyl-carrier-protein] hydrolase | H2O + Dodecanoyl-ACP -> H+ + ddca + ACP | stroma_0 | 3.1.2.14, 3.1.2.21 | unknown gene | -
rxn05335_d0: (3R)-3-Hydroxypalmitoyl-[acyl-carrier-protein] hydro-lyase | HMA <-> H2O + (2E)-Tetradecenoyl-[acp] | stroma_0 | 2.3.1.85, 2.3.1.86, 4.2.1.59 | Phvul.006G207200.1 | -
rxn07579_d0: rxn07579 | NADH + H+ + (2E)-Octadecenoyl-[acp] -> NAD + Stearoyl-[acyl-carrier protein] | stroma_0 | 1.3.1.-, 1.3.1.9 | Phvul.011G030400.1 or Phvul.008G134300.1 | -
rxn11700_d0: rxn11700 | H2O + Stearoyl-[acyl-carrier protein] -> H+ + ocdca + ACP | stroma_0 | 3.1.2.14 | Phvul.009G200200.1 or Phvul.003G176200.1 | -